One subsystem of AGORA2 Staphylococcus aureus 08BA02176, a genome-scale metabolic model of Staphylococcus aureus 08BA02176, version 2.01: 13 reactions and 16 genes.

- N-acetylneuraminate => N-acetyl-D-mannosamine + Pyruvate in the cytosol. N-Acetylneuraminate lyase (EC 4.1.3.3), encoded by C248_RS01500.
- N-acetyl-D-mannosamine + ATP => N-acetyl-D-mannosamine 6-phosphate(2-) + ADP + H+ in the cytosol. N-Acetyl-D-Mannosamine Kinase (EC 2.7.1.60), encoded by C248_RS01505.
- N-acetyl-D-mannosamine 6-phosphate(2-) <=> N-acetyl-D-glucosamine 6-phosphate(2-) in the cytosol. N-acetylmannosamine 6-phosphate epimerase (EC 5.1.3.9), encoded by C248_RS01515.
- N-acetyl-D-glucosamine 6-phosphate(2-) + H2O => Acetate + D-Glucosamine 6-phosphate in the cytosol. N-Acetylglucosamine-6-Phosphate Deacetylase (EC 3.5.1.25), encoded by C248_RS03875.
- D-Glucosamine 6-phosphate + H2O => D-Fructose 6-phosphate + Ammonium in the cytosol. Glucosamine-6-Phosphate Deaminase (EC 3.5.99.6), encoded by C248_RS03165.
- D-Fructose 6-phosphate + L-glutamine => D-Glucosamine 6-phosphate + L-glutamate in the cytosol. Glutamine-Fructose-6-Phosphate Transaminase (EC 2.6.1.16), encoded by 1229492.3.2030.peg.
- H2O + UDP-N-acetyl-alpha-D-glucosamine(2-) <=> N-acetyl-D-mannosamine + H+ + UDP in the cytosol. UDP-N-acetyl-D-glucosamine 2-epimerase (Hydrolysis) (EC 3.2.1.183, 5.1.3.14, 5.1.3.7), encoded by C248_RS00700 or C248_RS10655 or C248_RS00745.
- N-Acetyl-D-glucosamine 1-phosphate + H+ + UTP => Diphosphate + UDP-N-acetyl-alpha-D-glucosamine(2-) in the cytosol. UDP-N-Acetylglucosamine Diphosphorylase (EC 2.7.7.23), encoded by 1229492.3.535_5_4.peg.
- UDP-N-acetyl-alpha-D-glucosamine(2-) <=> UDP-N-acetyl-D-mannosamine in the cytosol. UDP-N-acetylglucosamine 2-epimerase (EC 5.1.3.14), encoded by C248_RS00745 or C248_RS10655 or C248_RS00700.
- UDP-N-acetyl-D-mannosamine + Undecaprenyl diphospho N-acetyl-glucosamine <=> N-Acetyl-beta-D-mannosaminyl-1,4-N-acetyl-D- glucosaminyldiphosphoundecaprenol + H+ + UDP in the cytosol. beta-1,4-N-acetylmannosaminyltransferase (EC 2.4.1.187), encoded by C248_RS03530.
- H2O + 2 NAD+ + UDP-N-acetyl-D-mannosamine => 3 H+ + 2 NADH + UDP-N-acetyl-D-mannosaminouronate in the cytosol. UDP-N-acetyl-D-mannosamine oxidoreductase (EC 1.1.1.336), encoded by C248_RS00740.
- UDP-N-acetyl-alpha-D-glucosamine(2-) <=> UDP-N-acetyl-D-galactosamine(2-) in the cytosol. UDP-N-Acetylglucosamine 4-Epimerase (EC 5.1.3.7), encoded by C248_RS00560 or C248_RS00735.
- Phosphoenolpyruvate + UDP-N-acetyl-alpha-D-glucosamine(2-) <=> phosphate + UDP-N-acetyl-3-O-(1-carboxyvinyl)-D-glucosamine in the cytosol. UDP-N-acetylglucosamine 1-carboxyvinyltransferase (EC 2.5.1.7), encoded by C248_RS10720 or C248_RS10600.

Genes: C248_RS01500, C248_RS03875, C248_RS01515, C248_RS01505, C248_RS03165, 1229492.3.2030.peg, C248_RS03530, C248_RS00740, C248_RS00745, C248_RS10655, C248_RS00700, C248_RS00560, C248_RS00735, C248_RS10720, C248_RS10600, 1229492.3.535_5_4.peg

Subsystem: Aminosugar metabolism